Glutathione metabolism in an organism or community that the file does not name
Subsystem of bin48.mdl (vicru93/Community-scale-metabolic-modelling-in-AD), a genome-scale metabolic model of an organism or community that the file does not name. It holds 4 reactions and 5 genes.
The model file names no subsystems; reactions are grouped by the subsystem or pathway that their identifiers have in BiGG, VMH, KEGG or MetaCyc, so a group may be only a fragment of its pathway.

- ATP + Glycine + gamma-Glutamylcysteine => ADP + Phosphate + GSH + H+ in the cytosol. gamma-L-Glutamyl-L-cysteine:glycine ligase (ADP-forming) (EC 6.3.2.3), encoded by bin48.fa_assembly.RAST.CDS.871. Rhea 13560, 13558; KEGG R00497; MetaNetX MNXR141837, MNXR100450.
- H2O + GSH => L-Glutamate + Cys-Gly in the cytosol. glutathione gamma-glutamylaminopeptidase (EC 2.3.2.2, 3.4.19.13), no gene assigned. Rhea 28810; KEGG R00494; MetaNetX MNXR100136.
- ATP + L-Glutamate + L-Cysteine => ADP + Phosphate + H+ + gamma-Glutamylcysteine in the cytosol. L-Glutamate:L-cysteine gamma-ligase (ADP-forming) (EC 6.3.2.2), encoded by bin48.fa_assembly.RAST.CDS.871. Rhea 13288, 13286; KEGG R00894; MetaNetX MNXR100074, MNXR141849.
- H2O + Cys-Gly <=> Glycine + L-Cysteine in the cytosol. L-cysteinylglycine dipeptidase (EC 3.4.13.-, 3.4.11.2, 3.4.11.1, 3.4.13.18, 3.4.11.23), encoded by bin48.fa_assembly.RAST.CDS.1056 and bin48.fa_assembly.RAST.CDS.354 and bin48.fa_assembly.RAST.CDS.354_mRNA and bin48.fa_assembly.RAST.CDS.1056_mRNA. Rhea 28784, 28786; KEGG R00899; MetaNetX MNXR95828.